Arginine and proline metabolism in an organism or community that the file does not name
Subsystem of workspaceSIIIKEstillAddingMetsAndMBs12thSep (franciscozorrilla/Chalmers-iGEM2018), a genome-scale metabolic model of an organism or community that the file does not name. It holds 27 reactions and 22 genes.

- H+ + S-adenosyl-L-methionine -> CO2 + S-adenosylmethioninamine in the system. adenosylmethionine decarboxylase (EC 4.1.1.50), encoded by KQC41184.1. Included by getModelFromHomology
- putrescine + S-adenosylmethioninamine -> 5'-S-methyl-5'-thioadenosine + H+ + spermidine in the system. spermidine synthase (EC 2.5.1.16), encoded by KQC40678.1 or KQC42265.1. Included by getModelFromHomology
- S-adenosylmethioninamine + spermidine -> 5'-S-methyl-5'-thioadenosine + H+ + spermine in the system. spermine synthase (EC 2.5.1.22), encoded by KQC40678.1 or KQC42265.1. Included by getModelFromHomology
- H2O + oxygen + spermine -> 3-aminopropanal + hydrogen peroxide + spermidine in the system. poylamine oxidase (EC 1.5.3.17), encoded by KQC41785.1. Included by getModelFromHomology
- acetaldehyde + H2O + NAD -> acetate + 2 H+ + NADH in the system. aldehyde dehydrogenase (acetylaldehyde, NAD) (EC 1.2.1.5), encoded by KQC40567.1 or KQC40810.1 or KQC41919.1 or KQC41920.1 or KQC44387.1. Included by getModelFromHomology
- H2O + indol-3-ylacetaldehyde + NAD -> 2 H+ + indole-3-acetate + NADH in the system. aldehyde dehydrogenase (indole-3-acetaldehyde, NAD) (EC 1.2.1.5), encoded by KQC40567.1 or KQC40810.1 or KQC41919.1 or KQC41920.1 or KQC44387.1. Included by getModelFromHomology
- 4-aminobutanal + H2O + NAD -> gamma-aminobutyrate + 2 H+ + NADH in the system. Aminobutyraldehyde dehydrogenase (EC 1.2.1.5), encoded by KQC40567.1 or KQC40810.1 or KQC41919.1 or KQC41920.1 or KQC44387.1. Included by getModelFromHomology
- H2O + L-arginine -> ornithine + urea in the system. arginase (EC 3.5.3.1), encoded by KQC40521.1 or KQC45837.1. Included by getModelFromHomology
- H+ + ornithine -> CO2 + putrescine in the system. ornithine decarboxylase (EC 4.1.1.17), encoded by KQC42792.1. Included by getModelFromHomology
- 2-oxoglutarate + ornithine -> L-glutamate + L-glutamic 5-semialdehyde in the system. ornithine transaminase (EC 2.6.1.13), encoded by KQC42505.1. Included by getModelFromHomology
- 1-pyrroline-5-carboxylate + 2 H2O + NAD <-> H+ + L-glutamate + NADH in the system. 1-pyrroline-5-carboxylate dehydrogenase (EC 1.2.1.88), encoded by KQC43536.1. Included by getModelFromHomology
- 2-oxoglutarate + L-aspartate <-> L-glutamate + oxaloacetate in the system. aspartate transaminase (EC 2.6.1.1), encoded by KQC42154.1 or KQC42727.1. Included by getModelFromHomology
- L-glutamate + oxaloacetate -> 2-oxoglutarate + L-aspartate in the system. aspartate transaminase (EC 2.6.1.1), encoded by KQC42154.1 or KQC42727.1. Included by getModelFromHomology
- 2-oxoglutarate + erythro-4-hydroxy-L-glutamic acid -> 4-hydroxy-2-oxoglutarate + L-glutamate in the system. L-erythro-4-hydroxyglutamate:2-oxoglutarate aminotransferase (EC 2.6.1.1), encoded by KQC42154.1 or KQC42727.1. Included by getModelFromHomology
- ATP + L-glutamate -> ADP + L-gamma-glutamyl phosphate in the system. glutamate 5-kinase (EC 2.7.2.11), encoded by KQC43540.1 or KQC44694.1. Included by getModelFromHomology
- H+ + L-gamma-glutamyl phosphate + NADPH -> L-glutamic 5-semialdehyde + NADP(+) + phosphate in the system. glutamate-5-semialdehyde dehydrogenase (EC 1.2.1.41), encoded by KQC40854.1. Included by getModelFromHomology
- acetaldehyde + H2O + NADP(+) -> acetate + 2 H+ + NADPH in the system. aldehyde dehydrogenase (acetaldehyde, NADP) (EC 1.2.1.4, 1.2.1.5), encoded by KQC40567.1 or KQC40810.1 or KQC41919.1 or KQC41920.1 or KQC44387.1. Included by getModelFromHomology
- H2O + indol-3-ylacetaldehyde + NADP(+) -> 2 H+ + indole-3-acetate + NADPH in the system. aldehyde dehydrogenase (indole-3-acetaldehyde, NADP) (EC 1.2.1.4, 1.2.1.5), encoded by KQC40567.1 or KQC40810.1 or KQC41919.1 or KQC41920.1 or KQC44387.1. Included by getModelFromHomology
- 3-(4-hydroxyphenyl)pyruvate + L-glutamate -> 2-oxoglutarate + L-tyrosine in the system. tyrosine transaminase (EC 2.6.1.1), encoded by KQC42154.1 or KQC42727.1. Included by getModelFromHomology
- cytosine + H+ + H2O -> ammonium + uracil in the system. cytosine deaminase (EC 3.5.4.1), encoded by KQC40672.1. Included by getModelFromHomology
- 1-pyrroline-3-hydroxy-5-carboxylic acid + 2 H2O + NAD <-> erythro-4-hydroxy-L-glutamic acid + H+ + NADH in the system. L-1-pyrroline-3-hydroxy-5-carboxylate dehydrogenase (EC 1.2.1.88), encoded by KQC43536.1. Included by getModelFromHomology
- H2O + L-4-hydroxyglutamic semialdehyde + NAD <-> erythro-4-hydroxy-L-glutamic acid + 2 H+ + NADH in the system. L-4-hydroxyglutamate semialdehyde dehydrogenase (EC 1.2.1.88), encoded by KQC43536.1. Included by getModelFromHomology
- 1-pyrroline-3-hydroxy-5-carboxylic acid + 2 H+ + NADPH -> L-proline + NADP(+) in the system. L-hydroxyproline reductase (NADP) (EC 1.5.1.2), encoded by KQC44335.1. Included by getModelFromHomology
- FAD + L-proline -> 1-pyrroline-5-carboxylate + FADH2 in the system. proline oxidase (NAD) (EC 1.5.5.2), encoded by KQC42261.1. Included by getModelFromHomology
- 1-pyrroline-5-carboxylate + 2 H+ + NADPH -> L-proline + NADP(+) in the system. pyrroline-5-carboxylate reductase (EC 1.5.1.2), encoded by KQC44335.1. Included by getModelFromHomology
- H2O + N(1)-acetylspermine + oxygen -> 3-aminopropanal + hydrogen peroxide + N(1)-acetylspermidine in the system. poylamine oxidase (EC 1.5.3.17), encoded by KQC41785.1. Included by getModelFromHomology
- H2O + N(1)-acetylspermidine + oxygen -> 3-aminopropanal + hydrogen peroxide + N-acetylputrescine in the system. polyamine oxidase (EC 1.5.3.17), encoded by KQC41785.1. Included by getModelFromHomology

Genes: KQC43536.1, KQC41184.1, KQC40567.1, KQC40810.1, KQC41919.1, KQC41920.1, KQC44387.1, KQC40521.1, KQC45837.1, KQC42154.1, KQC42727.1, KQC40672.1, KQC43540.1, KQC44694.1, KQC40854.1, KQC44335.1, KQC42792.1, KQC42505.1, KQC41785.1, KQC42261.1, KQC40678.1, KQC42265.1